Nocardia farcinica IFM 10152 SEED model (ModelSEED/ProjectNotebooks): Reactions with no subsystem (part 3 of 4)
Organism: Nocardia farcinica IFM 10152
572 reactions and 454 genes.

- 8-methyl-3-hydroxy-decanoyl-ACP ⇌ H2O + 8-methyl-trans-dec-2-enoyl-ACP in the cytosol. 8-methyl-3-hydroxy-decanoyl-ACP hydro-lyase (EC 4.2.1.0), encoded by INITIAL GAP FILLING.
- NADPH + H+ + 8-methyl-trans-dec-2-enoyl-ACP → NADP + 8-methyl-decanoyl-ACP in the cytosol. 8-methyl-trans-dec-2-enoyl-ACP:NADP+ oxidoreductase (A-specific) (EC 1.3.1.0), encoded by (peg.1927) or (peg.2939) or (peg.3669).
- H+ + Malonyl-acyl-carrierprotein- + 8-methyl-decanoyl-ACP → CO2 + ACP + 10-methyl-3-oxo-dodecanoyl-ACP in the cytosol. 8-methyl-decanoyl-ACP:malonyl-[acyl-carrier-protein] C-acyltransferase (decarboxylating) (EC 2.3.1.0), encoded by (peg.1469 and peg.1638) or (peg.1469 and peg.1913) or (peg.1638 and peg.3374) or (peg.1638 and peg.4786) or (peg.1638 and peg.5078) or (peg.1638 and peg.5186) or (peg.1638 and peg.5306) or (peg.1913 and peg.3374) or (peg.1913 and peg.4786) or (peg.1913 and peg.5078) or (peg.1913 and peg.5186) or (peg.1913 and peg.5306).
- NADPH + H+ + 10-methyl-3-oxo-dodecanoyl-ACP ⇌ NADP + 10-methyl-3-hydroxy-dodecanoyl-ACP in the cytosol. 10-methyl-3-oxo-dodecanoyl-ACP:NADP+ oxidoreductase (EC 1.1.1.0), encoded by (peg.2317) or (peg.2331) or (peg.3280) or (peg.3302) or (peg.3332) or (peg.3396) or (peg.3408) or (peg.4483) or (peg.5249) or (peg.544).
- 10-methyl-3-hydroxy-dodecanoyl-ACP ⇌ H2O + 10-methyl-trans-dodec-2-enoyl-ACP in the cytosol. 10-methyl-3-hydroxy-dodecanoyl-ACP hydro-lyase (EC 4.2.1.0), encoded by INITIAL GAP FILLING.
- NADPH + H+ + 10-methyl-trans-dodec-2-enoyl-ACP → NADP + 10-methyl-dodecanoyl-ACP in the cytosol. 10-methyl-trans-dodec-2-enoyl-ACP:NADP+ oxidoreductase (A-specific) (EC 1.3.1.0), encoded by (peg.1927) or (peg.2939) or (peg.3669).
- H+ + Malonyl-acyl-carrierprotein- + 10-methyl-dodecanoyl-ACP → CO2 + ACP + 12-methyl-3-oxo-tetra-decanoyl-ACP in the cytosol. 10-methyl-dodecanoyl-ACP:malonyl-[acyl-carrier-protein] C-acyltransferase (decarboxylating) (EC 2.3.1.0), encoded by (peg.1469 and peg.1638) or (peg.1469 and peg.1913) or (peg.1638 and peg.3374) or (peg.1638 and peg.4786) or (peg.1638 and peg.5078) or (peg.1638 and peg.5186) or (peg.1638 and peg.5306) or (peg.1913 and peg.3374) or (peg.1913 and peg.4786) or (peg.1913 and peg.5078) or (peg.1913 and peg.5186) or (peg.1913 and peg.5306).
- NADPH + H+ + 12-methyl-3-oxo-tetra-decanoyl-ACP ⇌ NADP + 12-methyl-3-hydroxy-tetra-decanoyl-ACP in the cytosol. 12-methyl-3-oxo-tetra-decanoyl-ACP:NADP+ oxidoreductase (EC 1.1.1.0), encoded by (peg.2317) or (peg.2331) or (peg.3280) or (peg.3302) or (peg.3332) or (peg.3396) or (peg.3408) or (peg.4483) or (peg.5249) or (peg.544).
- 12-methyl-3-hydroxy-tetra-decanoyl-ACP ⇌ H2O + 12-methyl-trans-tetra-dec-2-enoyl-ACP in the cytosol. 12-methyl-3-hydroxy-tetra-decanoyl-ACP hydro-lyase (EC 4.2.1.0), encoded by INITIAL GAP FILLING.
- NADPH + H+ + 12-methyl-trans-tetra-dec-2-enoyl-ACP → NADP + 12-methyl-tetra-decanoyl-ACP in the cytosol. 12-methyl-trans-tetra-dec-2-enoyl-ACP:NADP+ oxidoreductase (A-specific) (EC 1.3.1.0), encoded by (peg.1927) or (peg.2939) or (peg.3669).
- H+ + Malonyl-acyl-carrierprotein- + 12-methyl-tetra-decanoyl-ACP → CO2 + ACP + 14-methyl-3-oxo-hexa-decanoyl-ACP in the cytosol. 12-methyl-tetra-decanoyl-ACP:malonyl-[acyl-carrier-protein] C-acyltransferase (decarboxylating) (EC 2.3.1.0), encoded by (peg.1469 and peg.1638) or (peg.1469 and peg.1913) or (peg.1638 and peg.3374) or (peg.1638 and peg.4786) or (peg.1638 and peg.5078) or (peg.1638 and peg.5186) or (peg.1638 and peg.5306) or (peg.1913 and peg.3374) or (peg.1913 and peg.4786) or (peg.1913 and peg.5078) or (peg.1913 and peg.5186) or (peg.1913 and peg.5306).
- NADPH + H+ + 14-methyl-3-oxo-hexa-decanoyl-ACP ⇌ NADP + 14-methyl-3-hydroxy-hexa-decanoyl-ACP in the cytosol. 14-methyl-3-oxo-hexa-decanoyl-ACP:NADP+ oxidoreductase (EC 1.1.1.0), encoded by (peg.2317) or (peg.2331) or (peg.3280) or (peg.3302) or (peg.3332) or (peg.3396) or (peg.3408) or (peg.4483) or (peg.5249) or (peg.544).
- 14-methyl-3-hydroxy-hexa-decanoyl-ACP ⇌ H2O + 14-methyl-trans-hexa-dec-2-enoyl-ACP in the cytosol. 14-methyl-3-hydroxy-hexa-decanoyl-ACP hydro-lyase (EC 4.2.1.0), encoded by INITIAL GAP FILLING.
- NADH + H+ + 14-methyl-trans-hexa-dec-2-enoyl-ACP → NAD + 14-methyl-hexa-decanoyl-ACP in the cytosol. 14-methyl-trans-hexa-dec-2-enoyl-ACP:NAD+ oxidoreductase (A-specific) (EC 1.3.1.0), encoded by peg.3395.
- NADPH + H+ + 14-methyl-trans-hexa-dec-2-enoyl-ACP → NADP + 14-methyl-hexa-decanoyl-ACP in the cytosol. 14-methyl-trans-hexa-dec-2-enoyl-ACP:NADP+ oxidoreductase (A-specific) (EC 1.3.1.0), encoded by (peg.1927) or (peg.2939) or (peg.3669).
- NADH + H+ + 12-methyl-trans-tetra-dec-2-enoyl-ACP → NAD + 12-methyl-tetra-decanoyl-ACP in the cytosol. 12-methyl-trans-tetra-dec-2-enoyl-ACP:NAD+ oxidoreductase (A-specific) (EC 1.3.1.0), encoded by peg.3395.
- NADH + H+ + 10-methyl-trans-dodec-2-enoyl-ACP → NAD + 10-methyl-dodecanoyl-ACP in the cytosol. 10-methyl-trans-dodec-2-enoyl-ACP:NAD+ oxidoreductase (A-specific) (EC 1.3.1.0), encoded by peg.3395.
- NADH + H+ + 8-methyl-trans-dec-2-enoyl-ACP → NAD + 8-methyl-decanoyl-ACP in the cytosol. 8-methyl-trans-dec-2-enoyl-ACP:NAD+ oxidoreductase (A-specific) (EC 1.3.1.0), encoded by peg.3395.
- NADPH + H+ + 6-methyl-trans-oct-2-enoyl-ACP → NADP + 6-methyl-octanoyl-ACP in the cytosol. 6-methyl-trans-oct-2-enoyl-ACP:NADP+ oxidoreductase (A-specific) (EC 1.3.1.0), encoded by (peg.1927) or (peg.2939) or (peg.3669).
- NADH + H+ + 4-methyl-trans-hex-2-enoyl-ACP → NAD + 4-methyl-hexanoyl-ACP in the cytosol. 4-methyl-trans-hex-2-enoyl-ACP:NAD+ oxidoreductase (A-specific) (EC 1.3.1.0), encoded by peg.3395.
- Palmitoyl-CoA + 1-hexadecanoyl-sn-glycerol 3-phosphate → CoA + 1,2-dihexadecanoyl-sn-glycerol 3-phosphate in the cytosol. palmitoyl-1-acylglycerol-3-phosphate O-acyltransferase (EC 2.3.1.51), encoded by (peg.1728) or (peg.224 and peg.225) or (peg.4117) or (peg.674).
- CTP + 1,2-dihexadecanoyl-sn-glycerol 3-phosphate ⇌ PPi + CDP-1,2-dihexadecanoylglycerol in the cytosol. CDP-diacylglycerol synthetase (n-C16:0) (EC 2.7.7.41), encoded by peg.3984.
- L-Serine + CDP-1,2-dihexadecanoylglycerol → CMP + H+ + phosphatidylserine dihexadecanoyl in the cytosol. Phosphatidylserine syntase (n-C16:0) (EC 2.7.8.8), encoded by peg.5076.
- 2 H+ + phosphatidylserine dihexadecanoyl ⇌ CO2 + phosphatidylethanolamine dihexadecanoyl in the cytosol. Phosphatidylserine decarboxylase (n-C16:0) (EC 4.1.1.65), encoded by peg.5077.
- Palmitoyl-ACP + 1-hexadecanoyl-sn-glycerol 3-phosphate → ACP + 1,2-dihexadecanoyl-sn-glycerol 3-phosphate in the cytosol. 1-hexadecanoyl-sn-glycerol 3-phosphate O-acyltransferase (n-C16:0) (EC 2.3.1.51), encoded by (peg.1728) or (peg.224 and peg.225) or (peg.4117) or (peg.674).
- Myristoyl-ACP + 1-tetradecanoyl-sn-glycerol 3-phosphate → ACP + 1,2-ditetradecanoyl-sn-glycerol 3-phosphate in the cytosol. 1-tetradecanoyl-sn-glycerol 3-phosphate O-acyltransferase (n-C14:0) (EC 2.3.1.51), encoded by (peg.1728) or (peg.224 and peg.225) or (peg.4117) or (peg.674).
- NADPH + H+ + 5-methyl-3-oxo-hexanoyl-ACP ⇌ NADP + 5-methyl-3-hydroxy-hexanoyl-ACP in the cytosol. 5-methyl-3-oxo-hexanoyl-ACP:NADP+ oxidoreductase (EC 1.1.1.0), encoded by (peg.2317) or (peg.2331) or (peg.3280) or (peg.3302) or (peg.3332) or (peg.3396) or (peg.3408) or (peg.4483) or (peg.5249) or (peg.544).
- 5-methyl-3-hydroxy-hexanoyl-ACP ⇌ H2O + 5-methyl-trans-hex-2-enoyl-ACP in the cytosol. 5-methyl-3-hydroxy-hexanoyl-ACP hydro-lyase (EC 4.2.1.0), encoded by INITIAL GAP FILLING.
- NADPH + H+ + 5-methyl-trans-hex-2-enoyl-ACP → NADP + 5-methyl-hexanoyl-ACP in the cytosol. 5-methyl-trans-hex-2-enoyl-ACP:NADP+ oxidoreductase (A-specific) (EC 1.3.1.0), encoded by (peg.1927) or (peg.2939) or (peg.3669).
- H+ + Malonyl-acyl-carrierprotein- + 5-methyl-hexanoyl-ACP → CO2 + ACP + 7-methyl-3-oxo-octanoyl-ACP in the cytosol. 5-methyl-hexanoyl-ACP:malonyl-[acyl-carrier-protein] C-acyltransferase (decarboxylating) (EC 2.3.1.0), encoded by (peg.1469 and peg.1638) or (peg.1469 and peg.1913) or (peg.1638 and peg.3374) or (peg.1638 and peg.4786) or (peg.1638 and peg.5078) or (peg.1638 and peg.5186) or (peg.1638 and peg.5306) or (peg.1913 and peg.3374) or (peg.1913 and peg.4786) or (peg.1913 and peg.5078) or (peg.1913 and peg.5186) or (peg.1913 and peg.5306).
- NADPH + H+ + 7-methyl-3-oxo-octanoyl-ACP ⇌ NADP + 7-methyl-3-hydroxy-octanoyl-ACP in the cytosol. 7-methyl-3-oxo-octanoyl-ACP:NADP+ oxidoreductase (EC 1.1.1.0), encoded by (peg.2317) or (peg.2331) or (peg.3280) or (peg.3302) or (peg.3332) or (peg.3396) or (peg.3408) or (peg.4483) or (peg.5249) or (peg.544).
- 7-methyl-3-hydroxy-octanoyl-ACP ⇌ H2O + 7-methyl-trans-oct-2-enoyl-ACP in the cytosol. 7-methyl-3-hydroxy-octanoyl-ACP hydro-lyase (EC 4.2.1.0), encoded by INITIAL GAP FILLING.
- NADPH + H+ + 7-methyl-trans-oct-2-enoyl-ACP → NADP + 7-methyl-octanoyl-ACP in the cytosol. 7-methyl-trans-oct-2-enoyl-ACP:NADP+ oxidoreductase (A-specific) (EC 1.3.1.0), encoded by (peg.1927) or (peg.2939) or (peg.3669).
- H+ + Malonyl-acyl-carrierprotein- + 7-methyl-octanoyl-ACP → CO2 + ACP + 9-methyl-3-oxo-decanoyl-ACP in the cytosol. 7-methyl-octanoyl-ACP:malonyl-[acyl-carrier-protein] C-acyltransferase (decarboxylating) (EC 2.3.1.0), encoded by (peg.1469 and peg.1638) or (peg.1469 and peg.1913) or (peg.1638 and peg.3374) or (peg.1638 and peg.4786) or (peg.1638 and peg.5078) or (peg.1638 and peg.5186) or (peg.1638 and peg.5306) or (peg.1913 and peg.3374) or (peg.1913 and peg.4786) or (peg.1913 and peg.5078) or (peg.1913 and peg.5186) or (peg.1913 and peg.5306).
- NADPH + H+ + 9-methyl-3-oxo-decanoyl-ACP ⇌ NADP + 9-methyl-3-hydroxy-decanoyl-ACP in the cytosol. 9-methyl-3-oxo-decanoyl-ACP:NADP+ oxidoreductase (EC 1.1.1.0), encoded by (peg.2317) or (peg.2331) or (peg.3280) or (peg.3302) or (peg.3332) or (peg.3396) or (peg.3408) or (peg.4483) or (peg.5249) or (peg.544).
- 9-methyl-3-hydroxy-decanoyl-ACP ⇌ H2O + 9-methyl-trans-dec-2-enoyl-ACP in the cytosol. 9-methyl-3-hydroxy-decanoyl-ACP hydro-lyase (EC 4.2.1.0), encoded by INITIAL GAP FILLING.
- NADH + H+ + 9-methyl-trans-dec-2-enoyl-ACP → NAD + 9-methyl-decanoyl-ACP in the cytosol. 9-methyl-trans-dec-2-enoyl-ACP:NAD+ oxidoreductase (A-specific) (EC 1.3.1.0), encoded by peg.3395.
- H+ + Malonyl-acyl-carrierprotein- + 9-methyl-decanoyl-ACP → CO2 + ACP + 11-methyl-3-oxo-dodecanoyl-ACP in the cytosol. 9-methyl-decanoyl-ACP:malonyl-[acyl-carrier-protein] C-acyltransferase (decarboxylating) (EC 2.3.1.0), encoded by (peg.1469 and peg.1638) or (peg.1469 and peg.1913) or (peg.1638 and peg.3374) or (peg.1638 and peg.4786) or (peg.1638 and peg.5078) or (peg.1638 and peg.5186) or (peg.1638 and peg.5306) or (peg.1913 and peg.3374) or (peg.1913 and peg.4786) or (peg.1913 and peg.5078) or (peg.1913 and peg.5186) or (peg.1913 and peg.5306).
- NADPH + H+ + 11-methyl-3-oxo-dodecanoyl-ACP ⇌ NADP + 11-methyl-3-hydroxy-dodecanoyl-ACP in the cytosol. 11-methyl-3-oxo-dodecanoyl-ACP:NADP+ oxidoreductase (EC 1.1.1.0), encoded by (peg.2317) or (peg.2331) or (peg.3280) or (peg.3302) or (peg.3332) or (peg.3396) or (peg.3408) or (peg.4483) or (peg.5249) or (peg.544).
- 11-methyl-3-hydroxy-dodecanoyl-ACP ⇌ H2O + 11-methyl-trans-dodec-2-enoyl-ACP in the cytosol. 11-methyl-3-hydroxy-dodecanoyl-ACP hydro-lyase (EC 4.2.1.0), encoded by INITIAL GAP FILLING.
- NADH + H+ + 11-methyl-trans-dodec-2-enoyl-ACP → NAD + 11-methyl-dodecanoyl-ACP in the cytosol. 11-methyl-trans-dodec-2-enoyl-ACP:NAD+ oxidoreductase (A-specific) (EC 1.3.1.0), encoded by peg.3395.
- H+ + Malonyl-acyl-carrierprotein- + 11-methyl-dodecanoyl-ACP → CO2 + ACP + 13-methyl-3-oxo-tetra-decanoyl-ACP in the cytosol. 11-methyl-dodecanoyl-ACP:malonyl-[acyl-carrier-protein] C-acyltransferase (decarboxylating) (EC 2.3.1.0), encoded by (peg.1469 and peg.1638) or (peg.1469 and peg.1913) or (peg.1638 and peg.3374) or (peg.1638 and peg.4786) or (peg.1638 and peg.5078) or (peg.1638 and peg.5186) or (peg.1638 and peg.5306) or (peg.1913 and peg.3374) or (peg.1913 and peg.4786) or (peg.1913 and peg.5078) or (peg.1913 and peg.5186) or (peg.1913 and peg.5306).
- NADPH + H+ + 13-methyl-3-oxo-tetra-decanoyl-ACP ⇌ NADP + 13-methyl-3-hydroxy-tetra-decanoyl-ACP in the cytosol. 13-methyl-3-oxo-tetra-decanoyl-ACP:NADP+ oxidoreductase (EC 1.1.1.0), encoded by (peg.2317) or (peg.2331) or (peg.3280) or (peg.3302) or (peg.3332) or (peg.3396) or (peg.3408) or (peg.4483) or (peg.5249) or (peg.544).
- 13-methyl-3-hydroxy-tetra-decanoyl-ACP ⇌ H2O + 13-methyl-trans-tetra-dec-2-enoyl-ACP in the cytosol. 13-methyl-3-hydroxy-tetra-decanoyl-ACP hydro-lyase (EC 4.2.1.0), encoded by INITIAL GAP FILLING.
- NADH + H+ + 13-methyl-trans-tetra-dec-2-enoyl-ACP → NAD + 13-methyl-tetra-decanoyl-ACP in the cytosol. 13-methyl-trans-tetra-dec-2-enoyl-ACP:NAD+ oxidoreductase (A-specific) (EC 1.3.1.0), encoded by peg.3395.
- H+ + Malonyl-acyl-carrierprotein- + 13-methyl-tetra-decanoyl-ACP → CO2 + ACP + 15-methyl-3-oxo-hexa-decanoyl-ACP in the cytosol. 13-methyl-tetra-decanoyl-ACP:malonyl-[acyl-carrier-protein] C-acyltransferase (decarboxylating) (EC 2.3.1.0), encoded by (peg.1469 and peg.1638) or (peg.1469 and peg.1913) or (peg.1638 and peg.3374) or (peg.1638 and peg.4786) or (peg.1638 and peg.5078) or (peg.1638 and peg.5186) or (peg.1638 and peg.5306) or (peg.1913 and peg.3374) or (peg.1913 and peg.4786) or (peg.1913 and peg.5078) or (peg.1913 and peg.5186) or (peg.1913 and peg.5306).
- NADPH + H+ + 15-methyl-3-oxo-hexa-decanoyl-ACP ⇌ NADP + 15-methyl-3-hydroxy-hexa-decanoyl-ACP in the cytosol. 15-methyl-3-oxo-hexa-decanoyl-ACP:NADP+ oxidoreductase (EC 1.1.1.0), encoded by (peg.2317) or (peg.2331) or (peg.3280) or (peg.3302) or (peg.3332) or (peg.3396) or (peg.3408) or (peg.4483) or (peg.5249) or (peg.544).
- 15-methyl-3-hydroxy-hexa-decanoyl-ACP ⇌ H2O + 15-methyl-trans-hexa-dec-2-enoyl-ACP in the cytosol. 15-methyl-3-hydroxy-hexa-decanoyl-ACP hydro-lyase (EC 4.2.1.0), encoded by INITIAL GAP FILLING.
- NADH + H+ + 15-methyl-trans-hexa-dec-2-enoyl-ACP → NAD + 15-methyl-hexa-decanoyl-ACP in the cytosol. 15-methyl-trans-hexa-dec-2-enoyl-ACP:NAD+ oxidoreductase (A-specific) (EC 1.3.1.0), encoded by peg.3395.
- NADPH + H+ + 15-methyl-trans-hexa-dec-2-enoyl-ACP → NADP + 15-methyl-hexa-decanoyl-ACP in the cytosol. 15-methyl-trans-hexa-dec-2-enoyl-ACP:NADP+ oxidoreductase (A-specific) (EC 1.3.1.0), encoded by (peg.1927) or (peg.2939) or (peg.3669).
- NADPH + H+ + 13-methyl-trans-tetra-dec-2-enoyl-ACP → NADP + 13-methyl-tetra-decanoyl-ACP in the cytosol. 13-methyl-trans-tetra-dec-2-enoyl-ACP:NADP+ oxidoreductase (A-specific) (EC 1.3.1.0), encoded by (peg.1927) or (peg.2939) or (peg.3669).
- NADPH + H+ + 11-methyl-trans-dodec-2-enoyl-ACP → NADP + 11-methyl-dodecanoyl-ACP in the cytosol. 11-methyl-trans-dodec-2-enoyl-ACP:NADP+ oxidoreductase (A-specific) (EC 1.3.1.0), encoded by (peg.1927) or (peg.2939) or (peg.3669).
- NADPH + H+ + 9-methyl-trans-dec-2-enoyl-ACP → NADP + 9-methyl-decanoyl-ACP in the cytosol. 9-methyl-trans-dec-2-enoyl-ACP:NADP+ oxidoreductase (A-specific) (EC 1.3.1.0), encoded by (peg.1927) or (peg.2939) or (peg.3669).
- NADH + H+ + 7-methyl-trans-oct-2-enoyl-ACP → NAD + 7-methyl-octanoyl-ACP in the cytosol. 7-methyl-trans-oct-2-enoyl-ACP:NAD+ oxidoreductase (A-specific) (EC 1.3.1.0), encoded by peg.3395.
- NADH + H+ + 5-methyl-trans-hex-2-enoyl-ACP → NAD + 5-methyl-hexanoyl-ACP in the cytosol. 5-methyl-trans-hex-2-enoyl-ACP:NAD+ oxidoreductase (A-specific) (EC 1.3.1.0), encoded by peg.3395.
- NADPH + H+ + 4-methyl-3-oxo-pentanoyl-ACP ⇌ NADP + 4-methyl-3-hydroxy-pentanoyl-ACP in the cytosol. 4-methyl-3-oxo-pentanoyl-ACP:NADP+ oxidoreductase (EC 1.1.1.0), encoded by (peg.2317) or (peg.2331) or (peg.3280) or (peg.3302) or (peg.3332) or (peg.3396) or (peg.3408) or (peg.4483) or (peg.5249) or (peg.544).
- H2O + Indole-3-acetamide → NH3 + Indoleacetate in the cytosol. Indole-3-acetamide amidohydrolase (EC 3.5.1.4), encoded by peg.803.
- ATP + CoA + H+ + fa11 → PPi + AMP + fa11coa in the cytosol. FACOAL170(ISO) (EC 6.2.1.3), encoded by (peg.1468) or (peg.1893) or (peg.2383) or (peg.2566) or (peg.260) or (peg.2852) or (peg.2952) or (peg.3034) or (peg.3148) or (peg.3226) or (peg.3434) or (peg.3458) or (peg.3694) or (peg.4004) or (peg.4322 and peg.4323) or (peg.4507) or (peg.4522) or (peg.4562) or (peg.4704) or (peg.5372) or (peg.542) or (peg.584) or (peg.588).
- NH3 [extracellular] ⇌ NH3 [cytosol]. Ammonia transport via diffusion, encoded by (peg.2100) or (peg.4018).
- H2O + Heme + Farnesyldiphosphate ⇌ PPi + hemeO in the cytosol. Heme O synthase (EC 2.5.1.-), encoded by peg.3486.
- NADH + O2 + H+ + 4-Hydroxyphenylacetate → H2O + NAD + Homoprotocatechuate in the cytosol. 4-hydroxyphenylacetate,NADH:oxygen oxidoreductase (3-hydroxylating) (EC 1.14.13.3), encoded by (peg.2077) or (peg.2995) or (peg.4208).
- H2O [cytosol] + ATP [cytosol] + L-Valine [extracellular] → ADP [cytosol] + Phosphate [cytosol] + H+ [cytosol] + L-Valine [cytosol]. L-Valine-ABC transport (EC 3.6.3.22), encoded by peg.1877 and peg.1878 and peg.1879 and peg.1880.
- H2O [cytosol] + ATP [cytosol] + BET [extracellular] → ADP [cytosol] + Phosphate [cytosol] + H+ [cytosol] + BET [cytosol]. Betaine-ABC transport (EC 3.A.1.12.-), encoded by (peg.3019) or (peg.3181).
- Mg [extracellular] → Mg [cytosol]. magnesium transport in/out via permease (no H+) (EC 1.A.35.-.-), encoded by peg.4144 and peg.4534.
- NADPH + H+ + ALCTT ⇌ NADP + 2,3-Dihydroxy-isovalerate in the cytosol. 2,3-Dihydroxy-3-methylbutanoate:NADP+ oxidoreductase (isomerizing) (EC 1.1.1.86), encoded by peg.4078.
- NADH [cytosol] + NADP [cytosol] + 2 H+ [extracellular] ⇌ NAD [cytosol] + NADPH [cytosol] + 2 H+ [cytosol]. NAD(P) transhydrogenase (EC 1.6.1.1), encoded by peg.1046 and peg.1047 and peg.1048.
- H2O [cytosol] + ATP [cytosol] + L-methionine R-oxide [extracellular] → ADP [cytosol] + Phosphate [cytosol] + H+ [cytosol] + L-methionine R-oxide [cytosol]. L-methionine R-oxide transport via ABC system, encoded by peg.4909.
- H2O [cytosol] + ATP [cytosol] + L-Leucine [extracellular] → ADP [cytosol] + Phosphate [cytosol] + H+ [cytosol] + L-Leucine [cytosol]. L-Leucine-ABC transport (EC 3.6.3.22), encoded by peg.1877 and peg.1878 and peg.1879 and peg.1880.
- NADH + H+ + 10-methyl-trans-undec-2-enoyl-ACP → NAD + 10-methyl-undecanoyl-ACP in the cytosol. 10-methyl-trans-undec-2-enoyl-ACP:NAD+ oxidoreductase (A-specific) (EC 1.3.1.0), encoded by peg.3395.
- H+ + Malonyl-acyl-carrierprotein- + 10-methyl-undecanoyl-ACP → CO2 + ACP + 12-methyl-3-oxo-tridecanoyl-ACP in the cytosol. 10-methyl-undecanoyl-ACP:malonyl-[acyl-carrier-protein] C-acyltransferase (decarboxylating) (EC 2.3.1.0), encoded by (peg.1469 and peg.1638) or (peg.1469 and peg.1913) or (peg.1638 and peg.3374) or (peg.1638 and peg.4786) or (peg.1638 and peg.5078) or (peg.1638 and peg.5186) or (peg.1638 and peg.5306) or (peg.1913 and peg.3374) or (peg.1913 and peg.4786) or (peg.1913 and peg.5078) or (peg.1913 and peg.5186) or (peg.1913 and peg.5306).
- NADPH + H+ + 12-methyl-3-oxo-tridecanoyl-ACP ⇌ NADP + 12-methyl-3-hydroxy-tridecanoyl-ACP in the cytosol. 12-methyl-3-oxo-tridecanoyl-ACP:NADP+ oxidoreductase (EC 1.1.1.0), encoded by (peg.2317) or (peg.2331) or (peg.3280) or (peg.3302) or (peg.3332) or (peg.3396) or (peg.3408) or (peg.4483) or (peg.5249) or (peg.544).
- H+ [extracellular] + HYXN [extracellular] ⇌ H+ [cytosol] + HYXN [cytosol]. Hypoxanthine ion-coupled transport, encoded by peg.1116.
- NADH + O2 + 2 H+ + 1-Hydroxy-2-naphthoate → H2O + NAD + CO2 + 1,2-Naphthalenediol in the cytosol. rxn03906 (EC 1.14.13.1), encoded by (peg.1136) or (peg.5016).
- ATP + H2CO3 + AIR → ADP + Phosphate + H+ + 5'-Phosphoribosyl-4-carboxy-5-aminoimidazole in the cytosol. NCAIR synthetase and NCAIR mutase, encoded by peg.1036 and peg.1037.
- ADP [cytosol] + Phosphate [cytosol] + 4 H+ [extracellular] ⇌ H2O [cytosol] + ATP [cytosol] + 3 H+ [cytosol]. ATP synthase (four protons for one ATP) (EC 3.6.3.14), encoded by peg.1094 and peg.1095 and peg.1096 and peg.1097 and peg.1098 and peg.1099 and peg.1100 and peg.1101.
- ATP + Sedoheptulose7-phosphate ⇌ ADP + Sedoheptulose 1,7-bisphosphate in the cytosol. ATP:Sedoheptulose 7-phosphate 1-phosphotransferase (EC 2.7.1.11), encoded by peg.4089.
- NADH + O2 + 2 H+ + 4-Hydroxymethylsalicylate → H2O + NAD + CO2 + 4-Hydroxymethylcatechol in the cytosol. salicylate,NADH:oxygen oxidoreductase (EC 1.14.13.1), encoded by (peg.1136) or (peg.5016).
- H2O + NAD + Imidazole acetaldehyde ⇌ NADH + 2 H+ + 4-Imidazoleacetate in the cytosol. Imidazole acetaldehyde:NAD+ oxidoreductase (EC 1.2.1.3), encoded by (peg.1235) or (peg.1252) or (peg.2935) or (peg.3355) or (peg.4413) or (peg.4484) or (peg.5263).
- NADPH + 2 O2 + 2 NO ⇌ NADP + H+ + 2 Nitrate in the cytosol. nitric oxide, NADPH2:oxygen oxidoreductase (EC 1.14.12.17), encoded by peg.3593.
- NADH + 2 O2 + 2 NO ⇌ NAD + H+ + 2 Nitrate in the cytosol. nitric oxide, NAD(P)H2:oxygen oxidoreductase (EC 1.14.12.17), encoded by peg.3593.
- H+ [extracellular] + Nitrate [extracellular] ⇌ H+ [cytosol] + Nitrate [cytosol]. nitrate transport in via proton symport, encoded by (peg.4388) or (peg.4391).
- 2 H+ + Nitrate → H2O + Nitrite in the cytosol. rxn00574, spontaneous (no gene).
- H2O [cytosol] + ATP [cytosol] + K+ [extracellular] → ADP [cytosol] + Phosphate [cytosol] + H+ [cytosol] + K+ [cytosol]. Potassium ABC transporter (EC 3.6.3.10, 3.6.3.12, 7.2.2.d), encoded by peg.1591 and peg.1592 and peg.1593.
- H2O [cytosol] + ATP [cytosol] + methanesulfonate [extracellular] → ADP [cytosol] + Phosphate [cytosol] + H+ [cytosol] + methanesulfonate [cytosol]. methanesulfonate transport via ABC system, encoded by peg.4183 and peg.4184.
- O2 + flavin_mononucleotide reduced_C17H22N4O9P + methanesulfonate → H2O + FMN + Formaldehyde + Sulfite in the cytosol. FMNH2-dependent monooxygenase (methanesulfonate) (EC 1.14.14.34), encoded by peg.1232.
- NADPH + FMN + H+ → NADP + flavin_mononucleotide reduced_C17H22N4O9P in the cytosol. FMNH2:NADP+ oxidoreductase (EC 1.5.1.29), encoded by (peg.2321) or (peg.2352) or (peg.5221).
- O2 + flavin_mononucleotide reduced_C17H22N4O9P + Sulfoacetate → H2O + Glyoxalate + FMN + Sulfite in the cytosol. FMNH2-dependent monooxygenase (sulfoacetate), encoded by peg.1232.
- NADH + FMN + H+ → NAD + flavin_mononucleotide reduced_C17H22N4O9P in the cytosol. FMNH2:NAD+ oxidoreductase (EC 1.5.1.29), encoded by (peg.2321) or (peg.5221).
- O2 + flavin_mononucleotide reduced_C17H22N4O9P + hexanesulfonate → H2O + FMN + Sulfite + hexanal in the cytosol. FMN-dependent monooxygenase (hexanesulfonate), encoded by peg.1232.
- O2 + Taurine + flavin_mononucleotide reduced_C17H22N4O9P → H2O + FMN + Sulfite + Aminoacetaldehyde in the cytosol. FMN-dependent monooxygenase (taurine) (EC 1.14.14.5), encoded by peg.1232.
- O2 + flavin_mononucleotide reduced_C17H22N4O9P + Isethionate → H2O + FMN + Sulfite + Glycolaldehyde in the cytosol. FMNH2-dependent monooxygenase (EC 1.14.14.5), encoded by peg.1232.
- H2O + NAD + Glycolaldehyde ⇌ NADH + 2 H+ + Glycolate in the cytosol. glycolaldehyde:NAD+ oxidoreductase (EC 1.2.1.21), encoded by GAP FILLING.
- O2 + flavin_mononucleotide reduced_C17H22N4O9P + ethanesulfonate → H2O + FMN + Acetaldehyde + Sulfite in the cytosol. FMNH2-dependent monooxygenase (ethanesulfonate), encoded by peg.1232.
- O2 + flavin_mononucleotide reduced_C17H22N4O9P + butanesulfonate → H2O + FMN + Sulfite + Butanal in the cytosol. FMNH2-dependent monooxygenase (butanesulfonate) (EC 1.14.14.5), encoded by peg.1232.
- H2O [cytosol] + ATP [cytosol] + Phosphate [extracellular] ⇌ ADP [cytosol] + 2 Phosphate [cytosol] + H+ [cytosol]. Orthophosphate-ABC transport (EC 3.6.3.27, 3.A.1.7.-, 7.3.2.1), encoded by peg.4030.
- 2 H2O + NAD + Glucurone ⇌ NADH + 3 H+ + D-Glucarate in the cytosol. D-Glucuronolactone:NAD+ oxidoreductase (EC 1.2.1.3), encoded by peg.3422.
- D-Glucarate → H2O + 2-Dehydro-3-deoxy-D-glucarate in the cytosol. D-glucarate hydro-lyase (EC 4.2.1.40), encoded by peg.3426.
- NADPH + H+ + 4-methyl-trans-pent-2-enoyl-ACP → NADP + 4-methyl-pentanoyl-ACP in the cytosol. 4-methyl-trans-pent-2-enoyl-ACP:NADP+ oxidoreductase (A-specific) (EC 1.3.1.0), encoded by (peg.1927) or (peg.2939) or (peg.3669).
- H+ + Malonyl-acyl-carrierprotein- + 4-methyl-pentanoyl-ACP → CO2 + ACP + 6-methyl-3-oxo-heptanoyl-ACP in the cytosol. 4-methyl-pentanoyl-ACP:malonyl-[acyl-carrier-protein] C-acyltransferase (decarboxylating) (EC 2.3.1.0), encoded by (peg.1469 and peg.1638) or (peg.1469 and peg.1913) or (peg.1638 and peg.3374) or (peg.1638 and peg.4786) or (peg.1638 and peg.5078) or (peg.1638 and peg.5186) or (peg.1638 and peg.5306) or (peg.1913 and peg.3374) or (peg.1913 and peg.4786) or (peg.1913 and peg.5078) or (peg.1913 and peg.5186) or (peg.1913 and peg.5306).
- NADPH + H+ + 6-methyl-3-oxo-heptanoyl-ACP ⇌ NADP + 6-methyl-3-hydroxy-heptanoyl-ACP in the cytosol. 6-methyl-3-oxo-heptanoyl-ACP:NADP+ oxidoreductase (EC 1.1.1.0), encoded by (peg.2317) or (peg.2331) or (peg.3280) or (peg.3302) or (peg.3332) or (peg.3396) or (peg.3408) or (peg.4483) or (peg.5249) or (peg.544).
- H+ + hexadecanoyl-acp + Malonyl-acyl-carrierprotein- → CO2 + ACP + 3-Oxooctodecanoyl-ACP in the cytosol. 3-Oxooctodecanoyl-ACP:malonyl-[acyl-carrier-protein] C-acyltransferase (decarboxylating) (EC 2.3.1.0), encoded by (peg.1469 and peg.1638) or (peg.1469 and peg.1913) or (peg.1638 and peg.3374) or (peg.1638 and peg.4786) or (peg.1638 and peg.5078) or (peg.1638 and peg.5186) or (peg.1638 and peg.5306) or (peg.1913 and peg.3374) or (peg.1913 and peg.4786) or (peg.1913 and peg.5078) or (peg.1913 and peg.5186) or (peg.1913 and peg.5306).
- NADPH + H+ + 3-Oxooctodecanoyl-ACP ⇌ NADP + 3-Hydroxyoctodecanoyl-ACP in the cytosol. 3-Hydroxyoctodecanoyl-ACP:NADP+ oxidoreductase (EC 1.1.1.0), encoded by (peg.2317) or (peg.2331) or (peg.3280) or (peg.3302) or (peg.3332) or (peg.3396) or (peg.3408) or (peg.4483) or (peg.5249) or (peg.544).
- (S)-3-Hydroxytetradecanoyl-CoA ⇌ H2O + (2E)-Tetradecenoyl-CoA in the cytosol. (S)-3-Hydroxytetradecanoyl-CoA hydro-lyase (EC 4.2.1.17), encoded by (peg.1000) or (peg.2881) or (peg.2925) or (peg.4508) or (peg.723).
- NADH + H+ + (2E)-Tetradecenoyl-CoA → NAD + Myristoyl-CoA in the cytosol. acyl-CoA dehydrogenase (tetradecanoyl-CoA) (EC 1.3.99.3), encoded by (peg.1040) or (peg.1261) or (peg.2081) or (peg.2113) or (peg.2162) or (peg.2223) or (peg.2252) or (peg.2256) or (peg.2460 and peg.2462) or (peg.2518) or (peg.3305) or (peg.3330) or (peg.3369) or (peg.3460) or (peg.3464) or (peg.3726) or (peg.4196) or (peg.506) or (peg.511) or (peg.5122) or (peg.5125) or (peg.5209 and peg.5210) or (peg.538 and peg.539 and peg.540) or (peg.590) or (peg.966).
- Arsenite [cytosol] ⇌ Arsenite [extracellular]. arsenite transporter via uniport, encoded by peg.829.
- H2O [cytosol] + ATP [cytosol] + Sulfate [extracellular] → ADP [cytosol] + Phosphate [cytosol] + Sulfate [cytosol] + H+ [cytosol]. Sulfate-ABC transport (EC 3.6.3.25), encoded by peg.2112.
- H2O + ATP + GTP + Sulfate ⇌ Phosphate + PPi + GDP + APS in the cytosol. Sulfate adenyltransferase (EC 2.7.7.4), encoded by (peg.1446 and peg.1447) or (peg.2421 and peg.2422) or (peg.3315 and peg.3316).
- Sulfate [extracellular] + H+ [extracellular] ⇌ Sulfate [cytosol] + H+ [cytosol]. sulfate transport in via proton symport (EC 2.A.53.-.-), encoded by UNIVERSAL.
- NADH + H+ + 4-methyl-trans-pent-2-enoyl-ACP → NAD + 4-methyl-pentanoyl-ACP in the cytosol. 4-methyl-trans-pent-2-enoyl-ACP:NAD+ oxidoreductase (A-specific) (EC 1.3.1.0), encoded by peg.3395.
- Phosphate + Nicotinate D-ribonucleoside ⇌ Niacin + Ribose 1-phosphate in the cytosol. Nicotinate D-ribonucleoside:orthophosphate ribosyltransferase (EC 2.4.2.1), encoded by peg.999.
- Phosphate + H+ + Uridine ⇌ Uracil + Ribose 1-phosphate in the cytosol. Uridine:orthophosphate ribosyltransferase (EC 2.4.2.3), encoded by peg.989.
- Phosphate + N-Ribosylnicotinamide ⇌ Nicotinamide + Ribose 1-phosphate in the cytosol. N-Ribosylnicotinamide:orthophosphate ribosyltransferase (EC 2.4.2.1), encoded by peg.999.
- NADH [cytosol] + 4.5 H+ [cytosol] + Ubiquinone-8 [cytosol] ⇌ NAD [cytosol] + 3.5 H+ [extracellular] + Ubiquinol-8 [cytosol]. NADH dehydrogenase (ubiquinone-8 & 3.5 protons) (EC 1.6.5.3), encoded by peg.2613 and peg.2614 and peg.2615 and peg.2616 and peg.2617 and peg.2618 and peg.2619 and peg.2620 and peg.2621 and peg.2622 and peg.2623 and peg.2624 and peg.2625.
- ATP + CoA + H+ + fa1 → PPi + AMP + fa1coa in the cytosol. FACOAL140(ISO) (EC 6.2.1.3), encoded by (peg.1468) or (peg.1893) or (peg.2383) or (peg.2566) or (peg.260) or (peg.2852) or (peg.2952) or (peg.3034) or (peg.3148) or (peg.3226) or (peg.3434) or (peg.3458) or (peg.3694) or (peg.4004) or (peg.4322 and peg.4323) or (peg.4507) or (peg.4522) or (peg.4562) or (peg.4704) or (peg.5372) or (peg.542) or (peg.584) or (peg.588).
- H2O [cytosol] + ATP [cytosol] + Isethionate [extracellular] → ADP [cytosol] + Phosphate [cytosol] + H+ [cytosol] + Isethionate [cytosol]. Isethionate transport via ABC system, encoded by peg.4183 and peg.4184.
- 2-Oxoglutarate [extracellular] + H+ [extracellular] ⇌ 2-Oxoglutarate [cytosol] + H+ [cytosol]. 2-oxoglutarate transport in via proton symport (EC 2.A.1.6.-), encoded by peg.2769.
- H2O + 1,3-Bisphospho-D-glycerate → Phosphate + 2 H+ + 3-Phosphoglycerate in the cytosol. 3-Phospho-D-glyceroyl phosphate phosphohydrolase (EC 3.6.1.7), encoded by peg.4026.
- NADH + H+ + Ubiquinone-8 → NAD + Ubiquinol-8 in the cytosol. NADH dehydrogenase (ubiquinone-8 ) (EC 1.6.5.3), encoded by (peg.2389) or (peg.2505) or (peg.2764) or (peg.3251) or (peg.4119) or (peg.5074).
- NADH + H+ + 6-methyl-trans-hept-2-enoyl-ACP → NAD + 6-methyl-heptanoyl-ACP in the cytosol. 6-methyl-trans-hept-2-enoyl-ACP:NAD+ oxidoreductase (A-specific) (EC 1.3.1.0), encoded by peg.3395.
- H+ + Malonyl-acyl-carrierprotein- + 6-methyl-heptanoyl-ACP → CO2 + ACP + 8-methyl-3-oxo-nonanoyl-ACP in the cytosol. 6-methyl-heptanoyl-ACP:malonyl-[acyl-carrier-protein] C-acyltransferase (decarboxylating) (EC 2.3.1.0), encoded by (peg.1469 and peg.1638) or (peg.1469 and peg.1913) or (peg.1638 and peg.3374) or (peg.1638 and peg.4786) or (peg.1638 and peg.5078) or (peg.1638 and peg.5186) or (peg.1638 and peg.5306) or (peg.1913 and peg.3374) or (peg.1913 and peg.4786) or (peg.1913 and peg.5078) or (peg.1913 and peg.5186) or (peg.1913 and peg.5306).
- NADPH + H+ + 8-methyl-3-oxo-nonanoyl-ACP ⇌ NADP + 8-methyl-3-hydroxy-nonanoyl-ACP in the cytosol. 8-methyl-3-oxo-nonanoyl-ACP:NADP+ oxidoreductase (EC 1.1.1.0), encoded by (peg.2317) or (peg.2331) or (peg.3280) or (peg.3302) or (peg.3332) or (peg.3396) or (peg.3408) or (peg.4483) or (peg.5249) or (peg.544).
- NADPH + H+ + 12-methyl-trans-tridec-2-enoyl-ACP → NADP + 12-methyl-tridecanoyl-ACP in the cytosol. 12-methyl-trans-tridec-2-enoyl-ACP:NADP+ oxidoreductase (A-specific) (EC 1.3.1.0), encoded by (peg.1927) or (peg.2939) or (peg.3669).
- H+ + Malonyl-acyl-carrierprotein- + 12-methyl-tridecanoyl-ACP → CO2 + ACP + 14-methyl-3-oxo-pentadecanoyl-ACP in the cytosol. 12-methyl-tridecanoyl-ACP:malonyl-[acyl-carrier-protein] C-acyltransferase (decarboxylating) (EC 2.3.1.0), encoded by (peg.1469 and peg.1638) or (peg.1469 and peg.1913) or (peg.1638 and peg.3374) or (peg.1638 and peg.4786) or (peg.1638 and peg.5078) or (peg.1638 and peg.5186) or (peg.1638 and peg.5306) or (peg.1913 and peg.3374) or (peg.1913 and peg.4786) or (peg.1913 and peg.5078) or (peg.1913 and peg.5186) or (peg.1913 and peg.5306).
- NADPH + H+ + 14-methyl-3-oxo-pentadecanoyl-ACP ⇌ NADP + 14-methyl-3-hydroxy-pentadecanoyl-ACP in the cytosol. 14-methyl-3-oxo-pentadecanoyl-ACP:NADP+ oxidoreductase (EC 1.1.1.0), encoded by (peg.2317) or (peg.2331) or (peg.3280) or (peg.3302) or (peg.3332) or (peg.3396) or (peg.3408) or (peg.4483) or (peg.5249) or (peg.544).
- NAD + (R)-3-Hydroxybutanoate ⇌ NADH + H+ + Acetoacetate in the cytosol. (R)-3-Hydroxybutanoate:NAD+ oxidoreductase (EC 1.1.1.30), encoded by peg.2814.
- H2O + 3 H+ + Allophanate → 2 CO2 + 2 NH3 in the cytosol. Urea-1-carboxylate amidohydrolase (EC 3.5.1.54), encoded by peg.5429 and peg.5431.
- NAD + TTP ⇌ NADP + dTDP in the cytosol. NAD kinase (dTTP) (EC 2.7.1.23), encoded by peg.2001.
- H2O [cytosol] + ATP [cytosol] + Mn2+ [extracellular] → ADP [cytosol] + Phosphate [cytosol] + Mn2+ [cytosol] + H+ [cytosol]. Manganese-ABC transport (EC 3.6.3.35, 3.A.1.15.-, 7.2.2.c), encoded by peg.2401 and peg.2402 and peg.2404.
- H2O [cytosol] + ATP [cytosol] + Molybdate [extracellular] → ADP [cytosol] + Phosphate [cytosol] + H+ [cytosol] + Molybdate [cytosol]. molybdate transport via ABC system (EC 3.6.3.29, 3.A.1.8.-), encoded by peg.4172 and peg.4173 and peg.4174.
- H2O [cytosol] + ATP [cytosol] + Sulfoacetate [extracellular] → ADP [cytosol] + Phosphate [cytosol] + H+ [cytosol] + Sulfoacetate [cytosol]. sulfoacetate transport via ABC system, encoded by peg.4183 and peg.4184.
- NAD + (S)-3-Hydroxyhexadecanoyl-CoA ⇌ NADH + H+ + 3-Oxopalmitoyl-CoA in the cytosol. (S)-3-Hydroxyhexadecanoyl-CoA:NAD+ oxidoreductase (EC 1.1.1.35), encoded by peg.5024.
- ATP + Nicotinamide ribonucleotide ⇌ NAD + PPi in the cytosol. ATP:nicotinamide-nucleotide adenylyltransferase (EC 2.7.7.1), encoded by peg.1404.
- H+ [extracellular] + K+ [cytosol] ⇌ H+ [cytosol] + K+ [extracellular]. potassium transport out via proton antiport (EC 2.A.37.-.-), encoded by (peg.2088 and peg.2089) or (peg.3648 and peg.3649).
- NAD + (S)-Hydroxyoctanoyl-CoA ⇌ NADH + H+ + 3-Oxooctanoyl-CoA in the cytosol. (S)-Hydroxyoctanoyl-CoA:NAD+ oxidoreductase (EC 1.1.1.35), encoded by peg.5024.